Cardiolipin Biosynthesis CL(a-13:0/a-17:0/i-15:0/i-21:0)[rac] (SMP0418861)

Organism: Mus musculus
Category: Metabolite Pathway / Metabolic

Description:
Cardiolipin (CL) is an important component of the inner mitochondrial membrane where it constitutes about 20% of the total lipid composition. It is essential for the optimal function of numerous enzymes that are involved in mitochondrial energy metabolism (Wikipedia). Cardiolipin biosynthesis occurs mainly in the mitochondria, but there also exists an alternative synthesis route for CDP-diacylglycerol that takes place in the endoplasmic reticulum. This second route may supplement this pathway. All membrane-localized enzymes are coloured dark green in the image. First, dihydroxyacetone phosphate (or glycerone phosphate) from glycolysis is used by the cytosolic enzyme glycerol-3-phosphate dehydrogenase [NAD(+)] to synthesize sn-glycerol 3-phosphate. Second, the mitochondrial outer membrane enzyme glycerol-3-phosphate acyltransferase esterifies an acyl-group to the sn-1 position of sn-glycerol 3-phosphate to form 1-acyl-sn-glycerol 3-phosphate (lysophosphatidic acid or LPA). Third, the enzyme 1-acyl-sn-glycerol-3-phosphate acyltransferase converts LPA into phosphatidic acid (PA or 1,2-diacyl-sn-glycerol 3-phosphate) by esterifying an acyl-group to the sn-2 position of the glycerol backbone. PA is then transferred to the inner mitochondrial membrane to continue cardiolipin synthesis. Fourth, magnesium-dependent phosphatidate cytidylyltransferase catalyzes the conversion of PA into CDP-diacylglycerol. Fifth, CDP-diacylglycerol--glycerol-3-phosphate 3-phosphatidyltransferase synthesizes phosphatidylglycerophosphate (PGP). Sixth, phosphatidylglycerophosphatase and protein-tyrosine phosphatase dephosphorylates PGP to form phosphatidylglycerol (PG). Last, cardiolipin synthase catalyzes the synthesis of cardiolipin by transferring a phosphatidyl group from a second CDP-diacylglycerol to PG. It requires a divalent metal cation cofactor.

References:
PMID 3027100, PMID 3755721, PMID 3015943, PMID 1721057, PMID 16682971, PMID 16141072